A KEGG organism pathway
Organism: Bacillus anthracis HYU01 (Prokaryotes > Bacteria > Bacilli > Bacillus) (part 1 of 3)
Genes are placed on KEGG's reference pathway by orthology. The organism may not use every step.

Reaction sequence 1:
Step 1: Pyruvate <=> (S)-2-Acetolactate. (S)-2-Acetolactate + CO2 <=> 2 Pyruvate (R00226, EC 2.2.1.6). Catalysed by acetolactate synthase I/II/III large subunit: HYU01_04675, HYU01_07185, HYU01_09290; acetolactate synthase I/III small subunit: HYU01_07190, HYU01_09295.
Step 2: (S)-2-Acetolactate <=> 3-Hydroxy-3-methyl-2-oxobutanoic acid (R05071, EC 1.1.1.86). Catalysed by ketol-acid reductoisomerase: HYU01_07195, HYU01_09300.
Step 3: 3-Hydroxy-3-methyl-2-oxobutanoic acid <=> (R)-2,3-Dihydroxy-3-methylbutanoate. (R)-2,3-Dihydroxy-3-methylbutanoate + NADP+ <=> 3-Hydroxy-3-methyl-2-oxobutanoic acid + NADPH + H+ (R04440, EC 1.1.1.86). Catalysed by ketol-acid reductoisomerase: HYU01_07195, HYU01_09300.
  Alternative to steps 2-3: (S)-2-Acetolactate => (R)-2,3-Dihydroxy-3-methylbutanoate. (R)-2,3-Dihydroxy-3-methylbutanoate + NADP+ <=> (S)-2-Acetolactate + NADPH + H+ (R04439, EC 1.1.1.86). Catalysed by ketol-acid reductoisomerase: HYU01_07195, HYU01_09300.
Step 4: (R)-2,3-Dihydroxy-3-methylbutanoate <=> 3-Methyl-2-oxobutanoic acid. (R)-2,3-Dihydroxy-3-methylbutanoate <=> 3-Methyl-2-oxobutanoic acid + H2O (R04441, EC 4.2.1.9). Catalysed by dihydroxy-acid dehydratase: HYU01_09305.
Step 5: 3-Methyl-2-oxobutanoic acid <=> L-Valine. L-Valine + 2-Oxoglutarate <=> 3-Methyl-2-oxobutanoic acid + L-Glutamate (R01214, EC 2.6.1.42). Catalysed by branched-chain amino acid aminotransferase: HYU01_07180, HYU01_09285.
Step 6: New starting compound: 2-Oxobutanoate <=> (S)-2-Aceto-2-hydroxybutanoate. Pyruvate + 2-Oxobutanoate <=> (S)-2-Aceto-2-hydroxybutanoate + CO2 (R08648, EC 2.2.1.6). Catalysed by acetolactate synthase I/II/III large subunit: HYU01_04675, HYU01_07185, HYU01_09290; acetolactate synthase I/III small subunit: HYU01_07190, HYU01_09295.
Step 7: (S)-2-Aceto-2-hydroxybutanoate <=> (R)-3-Hydroxy-3-methyl-2-oxopentanoate (R05069, EC 1.1.1.86). Catalysed by ketol-acid reductoisomerase: HYU01_07195, HYU01_09300.
Step 8: (R)-3-Hydroxy-3-methyl-2-oxopentanoate <=> (R)-2,3-Dihydroxy-3-methylpentanoate. (R)-2,3-Dihydroxy-3-methylpentanoate + NADP+ <=> (R)-3-Hydroxy-3-methyl-2-oxopentanoate + NADPH + H+ (R05068, EC 1.1.1.86). Catalysed by ketol-acid reductoisomerase: HYU01_07195, HYU01_09300.
Step 9: (R)-2,3-Dihydroxy-3-methylpentanoate <=> (S)-3-Methyl-2-oxopentanoic acid. (R)-2,3-Dihydroxy-3-methylpentanoate <=> (S)-3-Methyl-2-oxopentanoic acid + H2O (R05070, EC 4.2.1.9). Catalysed by dihydroxy-acid dehydratase: HYU01_09305.
Step 10: (S)-3-Methyl-2-oxopentanoic acid <=> L-Isoleucine. L-Isoleucine + 2-Oxoglutarate <=> (S)-3-Methyl-2-oxopentanoic acid + L-Glutamate (R02199, EC 2.6.1.42). Catalysed by branched-chain amino acid aminotransferase: HYU01_07180, HYU01_09285.

Reaction sequence 2:
Step 1: 5-Phospho-alpha-D-ribose 1-diphosphate <=> 1-(5-Phospho-D-ribosyl)-ATP. 1-(5-Phospho-D-ribosyl)-ATP + Diphosphate <=> ATP + 5-Phospho-alpha-D-ribose 1-diphosphate (R01071, EC 2.4.2.17). Catalysed by ATP phosphoribosyltransferase: HYU01_07225; ATP phosphoribosyltransferase regulatory subunit: HYU01_07220.
Step 2: 1-(5-Phospho-D-ribosyl)-ATP <=> Phosphoribosyl-AMP. 1-(5-Phospho-D-ribosyl)-ATP + H2O <=> Phosphoribosyl-AMP + Diphosphate (R04035, EC 3.6.1.31). Catalysed by phosphoribosyl-ATP pyrophosphohydrolase: HYU01_07260.
Step 3: Phosphoribosyl-AMP <=> 5-(5-Phospho-D-ribosylaminoformimino)-1-(5-phosphoribosyl)-imidazole-4-carboxamide. Phosphoribosyl-AMP + H2O <=> 5-(5-Phospho-D-ribosylaminoformimino)-1-(5-phosphoribosyl)-imidazole-4-carboxamide (R04037, EC 3.5.4.19). Catalysed by phosphoribosyl-AMP cyclohydrolase: HYU01_07255.
Step 4: 5-(5-Phospho-D-ribosylaminoformimino)-1-(5-phosphoribosyl)-imidazole-4-carboxamide <=> N-(5'-Phospho-D-1'-ribulosylformimino)-5-amino-1-(5''-phospho-D-ribosyl)-4-imidazolecarboxamide (R04640, EC 5.3.1.16). Catalysed by phosphoribosylformimino-5-aminoimidazole carboxamide ribotide isomerase: HYU01_07245.
Step 5: N-(5'-Phospho-D-1'-ribulosylformimino)-5-amino-1-(5''-phospho-D-ribosyl)-4-imidazolecarboxamide <=> D-erythro-1-(Imidazol-4-yl)glycerol 3-phosphate. N-(5'-Phospho-D-1'-ribulosylformimino)-5-amino-1-(5''-phospho-D-ribosyl)-4-imidazolecarboxamide + L-Glutamine <=> D-erythro-1-(Imidazol-4-yl)glycerol 3-phosphate + 1-(5'-Phosphoribosyl)-5-amino-4-imidazolecarboxamide + L-Glutamate (R04558, EC 4.3.2.10). Catalysed by imidazole glycerol-phosphate synthase subunit HisF: HYU01_07250; imidazole glycerol-phosphate synthase subunit HisH: HYU01_07240.
Step 6: D-erythro-1-(Imidazol-4-yl)glycerol 3-phosphate <=> 3-(Imidazol-4-yl)-2-oxopropyl phosphate. D-erythro-1-(Imidazol-4-yl)glycerol 3-phosphate <=> 3-(Imidazol-4-yl)-2-oxopropyl phosphate + H2O (R03457, EC 4.2.1.19). Catalysed by imidazoleglycerol-phosphate dehydratase: hisB (HYU01_07235).
Step 7: 3-(Imidazol-4-yl)-2-oxopropyl phosphate <=> L-Histidinol phosphate. L-Histidinol phosphate + 2-Oxoglutarate <=> 3-(Imidazol-4-yl)-2-oxopropyl phosphate + L-Glutamate (R03243, EC 2.6.1.9). Catalysed by histidinol-phosphate aminotransferase: HYU01_07800, HYU01_14635.
Step 8: L-Histidinol phosphate <=> L-Histidinol. L-Histidinol phosphate + H2O <=> L-Histidinol + Orthophosphate (R03013, EC 3.1.3.15). Catalysed by histidinol-phosphatase (PHP family): HYU01_07265.
Step 9: L-Histidinol <=> L-Histidinal. L-Histidinol + NAD+ <=> L-Histidinal + NADH + H+ (R03012, EC 1.1.1.23). Catalysed by histidinol dehydrogenase: HYU01_07230.
Step 10: L-Histidinal <=> L-Histidine. L-Histidinal + H2O + NAD+ <=> L-Histidine + NADH + H+ (R01163, EC 1.1.1.23). Catalysed by histidinol dehydrogenase: HYU01_07230.

Reaction sequence 3:
Step 1: GTP <=> 2,5-Diamino-6-(5-phospho-D-ribosylamino)pyrimidin-4(3H)-one. GTP + 4 H2O <=> Formate + 2,5-Diamino-6-(5-phospho-D-ribosylamino)pyrimidin-4(3H)-one + 2 Orthophosphate (R00425, EC 3.5.4.25). Catalysed by 3,4-dihydroxy 2-butanone 4-phosphate synthase / GTP cyclohydrolase II: HYU01_21165.
Step 2: 2,5-Diamino-6-(5-phospho-D-ribosylamino)pyrimidin-4(3H)-one <=> 5-Amino-6-(5'-phosphoribosylamino)uracil. 2,5-Diamino-6-(5-phospho-D-ribosylamino)pyrimidin-4(3H)-one + H2O <=> 5-Amino-6-(5'-phosphoribosylamino)uracil + Ammonia (R03459, EC 3.5.4.26). Catalysed by diaminohydroxyphosphoribosylaminopyrimidine deaminase / 5-amino-6-(5-phosphoribosylamino)uracil reductase: HYU01_21155.
Step 3: 5-Amino-6-(5'-phosphoribosylamino)uracil <=> 5-Amino-6-(5'-phospho-D-ribitylamino)uracil. 5-Amino-6-(5'-phospho-D-ribitylamino)uracil + NADP+ <=> 5-Amino-6-(5'-phosphoribosylamino)uracil + NADPH + H+ (R03458, EC 1.1.1.193). Catalysed by diaminohydroxyphosphoribosylaminopyrimidine deaminase / 5-amino-6-(5-phosphoribosylamino)uracil reductase: HYU01_21155.
Step 4: 5-Amino-6-(5'-phospho-D-ribitylamino)uracil <=> 5-Amino-6-(1-D-ribitylamino)uracil. 5-Amino-6-(5'-phospho-D-ribitylamino)uracil + H2O <=> 5-Amino-6-(1-D-ribitylamino)uracil + Orthophosphate (R07280, EC 3.1.3.104). Catalysed by 5-amino-6-(5-phospho-D-ribitylamino)uracil phosphatase: HYU01_06070.
Step 5: New starting compound: D-Ribulose 5-phosphate <=> L-3,4-Dihydroxybutan-2-one 4-phosphate. D-Ribulose 5-phosphate <=> L-3,4-Dihydroxybutan-2-one 4-phosphate + Formate (R07281, EC 4.1.99.12). Catalysed by 3,4-dihydroxy 2-butanone 4-phosphate synthase / GTP cyclohydrolase II: HYU01_21165.
Step 6: 5-Amino-6-(1-D-ribitylamino)uracil + L-3,4-Dihydroxybutan-2-one 4-phosphate <=> 6,7-Dimethyl-8-(D-ribityl)lumazine. 5-Amino-6-(1-D-ribitylamino)uracil + L-3,4-Dihydroxybutan-2-one 4-phosphate <=> 6,7-Dimethyl-8-(D-ribityl)lumazine + 2 H2O + Orthophosphate (R04457, EC 2.5.1.78). Catalysed by 6,7-dimethyl-8-ribityllumazine synthase: ribH (HYU01_21170).
Step 7: 6,7-Dimethyl-8-(D-ribityl)lumazine <=> Riboflavin. 2 6,7-Dimethyl-8-(D-ribityl)lumazine <=> Riboflavin + 5-Amino-6-(1-D-ribitylamino)uracil (R00066, EC 2.5.1.9). Catalysed by riboflavin synthase: HYU01_21160.
Step 8: Riboflavin <=> FMN. ATP + Riboflavin <=> ADP + FMN (R00549, EC 2.7.1.26). Catalysed by riboflavin kinase / FMN adenylyltransferase: HYU01_19285.
Step 9: FMN <=> FAD. ATP + FMN <=> Diphosphate + FAD (R00161, EC 2.7.7.2). Catalysed by riboflavin kinase / FMN adenylyltransferase: HYU01_19285.

Reaction sequence 4:
Step 1: Chorismate <=> Isochorismate (R01717, EC 5.4.4.2). Catalysed by isochorismate synthase: HYU01_11790; menaquinone-specific isochorismate synthase: HYU01_24885.
Step 2: Isochorismate <=> 2-Succinyl-5-enolpyruvyl-6-hydroxy-3-cyclohexene-1-carboxylate. Isochorismate + 2-Oxoglutarate <=> 2-Succinyl-5-enolpyruvyl-6-hydroxy-3-cyclohexene-1-carboxylate + CO2 (R08165, EC 2.2.1.9). Catalysed by 2-succinyl-5-enolpyruvyl-6-hydroxy-3-cyclohexene-1-carboxylate synthase: HYU01_24880.
Step 3: 2-Succinyl-5-enolpyruvyl-6-hydroxy-3-cyclohexene-1-carboxylate <=> (1R,6R)-6-Hydroxy-2-succinylcyclohexa-2,4-diene-1-carboxylate. 2-Succinyl-5-enolpyruvyl-6-hydroxy-3-cyclohexene-1-carboxylate <=> (1R,6R)-6-Hydroxy-2-succinylcyclohexa-2,4-diene-1-carboxylate + Pyruvate (R08166, EC 4.2.99.20). Catalysed by 2-succinyl-6-hydroxy-2,4-cyclohexadiene-1-carboxylate synthase: HYU01_24875.
Step 4: (1R,6R)-6-Hydroxy-2-succinylcyclohexa-2,4-diene-1-carboxylate <=> 2-Succinylbenzoate. 2-Succinylbenzoate + H2O <=> (1R,6R)-6-Hydroxy-2-succinylcyclohexa-2,4-diene-1-carboxylate (R04031, EC 4.2.1.113). Catalysed by o-succinylbenzoate synthase: HYU01_24860.
Step 5: 2-Succinylbenzoate <=> 2-Succinylbenzoyl-CoA. ATP + 2-Succinylbenzoate + CoA <=> AMP + Diphosphate + 2-Succinylbenzoyl-CoA (R04030, EC 6.2.1.26). Catalysed by o-succinylbenzoate---CoA ligase: HYU01_24865.
Step 6: 2-Succinylbenzoyl-CoA <=> 1,4-Dihydroxy-2-naphthoyl-CoA. 2-Succinylbenzoyl-CoA <=> 1,4-Dihydroxy-2-naphthoyl-CoA + H2O (R07263, EC 4.1.3.36). Catalysed by naphthoate synthase: HYU01_24870.
Step 7: 1,4-Dihydroxy-2-naphthoyl-CoA <=> 1,4-Dihydroxy-2-naphthoate. 1,4-Dihydroxy-2-naphthoyl-CoA + H2O <=> 1,4-Dihydroxy-2-naphthoate + CoA (R07262, EC 3.1.2.28). Catalysed by 1,4-dihydroxy-2-naphthoyl-CoA hydrolase: HYU01_25185.
Step 8: 1,4-Dihydroxy-2-naphthoate + all-trans-Polyprenyl diphosphate <=> Demethylmenaquinol. all-trans-Polyprenyl diphosphate + 1,4-Dihydroxy-2-naphthoate <=> Demethylmenaquinol + Diphosphate + CO2 (R10757, EC 2.5.1.74). Catalysed by 1,4-dihydroxy-2-naphthoate polyprenyltransferase: HYU01_15690, HYU01_24895.
Step 9: Demethylmenaquinol <=> Menaquinol. Demethylmenaquinol + S-Adenosyl-L-methionine <=> Menaquinol + S-Adenosyl-L-homocysteine (R09736, EC 2.1.1.163). Catalysed by demethylmenaquinone methyltransferase / 2-methoxy-6-polyprenyl-1,4-benzoquinol methylase: HYU01_07775.

Reaction sequence 5:
Step 1: D-Glyceraldehyde 3-phosphate + Pyruvate <=> 1-Deoxy-D-xylulose 5-phosphate. Pyruvate + D-Glyceraldehyde 3-phosphate <=> 1-Deoxy-D-xylulose 5-phosphate + CO2 (R05636, EC 2.2.1.7). Catalysed by 1-deoxy-D-xylulose-5-phosphate synthase: HYU01_21475.
Step 2: 1-Deoxy-D-xylulose 5-phosphate <=> 2-C-Methyl-D-erythritol 4-phosphate. 2-C-Methyl-D-erythritol 4-phosphate + NADP+ <=> 1-Deoxy-D-xylulose 5-phosphate + NADPH + H+ (R05688, EC 1.1.1.267). Catalysed by 1-deoxy-D-xylulose-5-phosphate reductoisomerase: HYU01_16710, HYU01_19345.
Step 3: 2-C-Methyl-D-erythritol 4-phosphate <=> 4-(Cytidine 5'-diphospho)-2-C-methyl-D-erythritol. 2-C-Methyl-D-erythritol 4-phosphate + CTP <=> 4-(Cytidine 5'-diphospho)-2-C-methyl-D-erythritol + Diphosphate (R05633, EC 2.7.7.60). Catalysed by 2-C-methyl-D-erythritol 4-phosphate cytidylyltransferase: HYU01_00485.
Step 4: 4-(Cytidine 5'-diphospho)-2-C-methyl-D-erythritol <=> 2-Phospho-4-(cytidine 5'-diphospho)-2-C-methyl-D-erythritol. 4-(Cytidine 5'-diphospho)-2-C-methyl-D-erythritol + ATP <=> 2-Phospho-4-(cytidine 5'-diphospho)-2-C-methyl-D-erythritol + ADP (R05634, EC 2.7.1.148). Catalysed by 4-diphosphocytidyl-2-C-methyl-D-erythritol kinase: ipk (HYU01_00260).
Step 5: 2-Phospho-4-(cytidine 5'-diphospho)-2-C-methyl-D-erythritol <=> 2-C-Methyl-D-erythritol 2,4-cyclodiphosphate. 2-Phospho-4-(cytidine 5'-diphospho)-2-C-methyl-D-erythritol <=> 2-C-Methyl-D-erythritol 2,4-cyclodiphosphate + CMP (R05637, EC 4.6.1.12). Catalysed by 2-C-methyl-D-erythritol 2,4-cyclodiphosphate synthase: HYU01_00490.
Step 6: 2-C-Methyl-D-erythritol 2,4-cyclodiphosphate <=> 1-Hydroxy-2-methyl-2-butenyl 4-diphosphate. 2-C-Methyl-D-erythritol 2,4-cyclodiphosphate + 2 Reduced ferredoxin <=> 1-Hydroxy-2-methyl-2-butenyl 4-diphosphate + H2O + 2 Oxidized ferredoxin (R08689, EC 1.17.7.1). Catalysed by (E)-4-hydroxy-3-methylbut-2-enyl-diphosphate synthase: HYU01_21980. Alternatively: 1-Hydroxy-2-methyl-2-butenyl 4-diphosphate + H2O + Oxidized flavodoxin <=> 2-C-Methyl-D-erythritol 2,4-cyclodiphosphate + Reduced flavodoxin (R10859, EC 1.17.7.3). Catalysed by (E)-4-hydroxy-3-methylbut-2-enyl-diphosphate synthase: HYU01_21980.
Step 7: 1-Hydroxy-2-methyl-2-butenyl 4-diphosphate <=> Isopentenyl diphosphate. 1-Hydroxy-2-methyl-2-butenyl 4-diphosphate + 2 Reduced ferredoxin + 2 H+ <=> Isopentenyl diphosphate + 2 Oxidized ferredoxin + H2O (R05884, EC 1.17.7.4). Catalysed by 4-hydroxy-3-methylbut-2-en-1-yl diphosphate reductase: HYU01_22025.
Step 8: Isopentenyl diphosphate <=> Dimethylallyl diphosphate (R01123, EC 5.3.3.2). Catalysed by isopentenyl-diphosphate Delta-isomerase: HYU01_07705.

Reaction sequence 6:
Step 1: L-Aspartate <=> 4-Phospho-L-aspartate. ATP + L-Aspartate <=> ADP + 4-Phospho-L-aspartate (R00480, EC 2.7.2.4). Catalysed by aspartate kinase: HYU01_09095, HYU01_19240.
Step 2: 4-Phospho-L-aspartate <=> L-Aspartate 4-semialdehyde. L-Aspartate 4-semialdehyde + Orthophosphate + NADP+ <=> 4-Phospho-L-aspartate + NADPH + H+ (R02291, EC 1.2.1.11). Catalysed by aspartate-semialdehyde dehydrogenase: HYU01_12120, HYU01_19245.
Step 3: L-Aspartate 4-semialdehyde <=> (2S,4S)-4-Hydroxy-2,3,4,5-tetrahydrodipicolinate. L-Aspartate 4-semialdehyde + Pyruvate <=> (2S,4S)-4-Hydroxy-2,3,4,5-tetrahydrodipicolinate + H2O (R10147, EC 4.3.3.7). Catalysed by 4-hydroxy-tetrahydrodipicolinate synthase: HYU01_14040, HYU01_19235.
Step 4: (2S,4S)-4-Hydroxy-2,3,4,5-tetrahydrodipicolinate <=> 2,3,4,5-Tetrahydrodipicolinate. 2,3,4,5-Tetrahydrodipicolinate + NAD+ + H2O <=> (2S,4S)-4-Hydroxy-2,3,4,5-tetrahydrodipicolinate + NADH + H+ (R04198, EC 1.17.1.8). Catalysed by 4-hydroxy-tetrahydrodipicolinate reductase: HYU01_07870. Alternatively: 2,3,4,5-Tetrahydrodipicolinate + NADP+ + H2O <=> (2S,4S)-4-Hydroxy-2,3,4,5-tetrahydrodipicolinate + NADPH + H+ (R04199, EC 1.17.1.8). Catalysed by 4-hydroxy-tetrahydrodipicolinate reductase: HYU01_07870.
Step 5: 2,3,4,5-Tetrahydrodipicolinate <=> LL-2,6-Diaminoheptanedioate. LL-2,6-Diaminoheptanedioate + 2-Oxoglutarate <=> 2,3,4,5-Tetrahydrodipicolinate + L-Glutamate + H2O (R07613, EC 2.6.1.83). Catalysed by LL-diaminopimelate aminotransferase: HYU01_14355.
Step 6: LL-2,6-Diaminoheptanedioate <=> meso-2,6-Diaminoheptanedioate (R02735, EC 5.1.1.7). Catalysed by diaminopimelate epimerase: HYU01_25290.
Step 7: meso-2,6-Diaminoheptanedioate <=> L-Lysine. meso-2,6-Diaminoheptanedioate <=> L-Lysine + CO2 (R00451, EC 4.1.1.20). Catalysed by diaminopimelate decarboxylase: HYU01_07295.

Reaction sequence 7:
Step 1: L-Glutamyl-tRNA(Glu) <=> (S)-4-Amino-5-oxopentanoate. L-Glutamyl-tRNA(Glu) + NADPH + H+ <=> (S)-4-Amino-5-oxopentanoate + tRNA(Glu) + NADP+ (R04109, EC 1.2.1.70). Catalysed by glutamyl-tRNA reductase: HYU01_22910.
Step 2: (S)-4-Amino-5-oxopentanoate <=> 5-Aminolevulinate. 5-Aminolevulinate <=> (S)-4-Amino-5-oxopentanoate (R02272, EC 5.4.3.8). Catalysed by glutamate-1-semialdehyde 2,1-aminomutase: HYU01_02815, HYU01_22885.
Step 3: 5-Aminolevulinate <=> Porphobilinogen. 2 5-Aminolevulinate <=> Porphobilinogen + 2 H2O (R00036, EC 4.2.1.24). Catalysed by porphobilinogen synthase: HYU01_22890.
Step 4: Porphobilinogen <=> Hydroxymethylbilane. 4 Porphobilinogen + H2O <=> Hydroxymethylbilane + 4 Ammonia (R00084, EC 2.5.1.61). Catalysed by hydroxymethylbilane synthase: HYU01_22900.
Step 5: Hydroxymethylbilane <=> Uroporphyrinogen III. Hydroxymethylbilane <=> Uroporphyrinogen III + H2O (R03165, EC 4.2.1.75). Catalysed by uroporphyrinogen-III synthase: HYU01_22895; uroporphyrinogen III methyltransferase / synthase: HYU01_10720.
Step 6: Uroporphyrinogen III <=> Precorrin 2. 2 S-Adenosyl-L-methionine + Uroporphyrinogen III <=> 2 S-Adenosyl-L-homocysteine + Precorrin 2 (R03194, EC 2.1.1.107). Catalysed by uroporphyrin-III C-methyltransferase: HYU01_07330; uroporphyrinogen III methyltransferase / synthase: HYU01_10720.
Step 7: Precorrin 2 <=> Sirohydrochlorin. Precorrin 2 + NAD+ <=> Sirohydrochlorin + NADH + H+ (R03947, EC 1.3.1.76). Catalysed by precorrin-2 dehydrogenase: HYU01_07340, HYU01_10710.
Step 8: Sirohydrochlorin <=> Siroheme. Siroheme + 2 H+ <=> Fe2+ + Sirohydrochlorin (R02864, EC 4.99.1.4). Catalysed by sirohydrochlorin ferrochelatase: HYU01_07335.

Reaction sequence 8:
Step 1: Phosphoenolpyruvate + D-Erythrose 4-phosphate <=> 2-Dehydro-3-deoxy-D-arabino-heptonate 7-phosphate. Phosphoenolpyruvate + D-Erythrose 4-phosphate + H2O <=> 2-Dehydro-3-deoxy-D-arabino-heptonate 7-phosphate + Orthophosphate (R01826, EC 2.5.1.54). Catalysed by 3-deoxy-7-phosphoheptulonate synthase / chorismate mutase: HYU01_14645.
Step 2: 2-Dehydro-3-deoxy-D-arabino-heptonate 7-phosphate <=> 3-Dehydroquinate. 2-Dehydro-3-deoxy-D-arabino-heptonate 7-phosphate <=> 3-Dehydroquinate + Orthophosphate (R03083, EC 4.2.3.4). Catalysed by 3-dehydroquinate synthase: HYU01_07795.
Step 3: 3-Dehydroquinate <=> 3-Dehydroshikimate. 3-Dehydroquinate <=> 3-Dehydroshikimate + H2O (R03084, EC 4.2.1.10). Catalysed by 3-dehydroquinate dehydratase II: HYU01_21585.
Step 4: 3-Dehydroshikimate <=> Shikimate. Shikimate + NADP+ <=> 3-Dehydroshikimate + NADPH + H+ (R02413, EC 1.1.1.25). Catalysed by shikimate dehydrogenase: HYU01_22245.
Step 5: Shikimate <=> Shikimate 3-phosphate. ATP + Shikimate <=> ADP + Shikimate 3-phosphate (R02412, EC 2.7.1.71). Catalysed by shikimate kinase: HYU01_21750.
Step 6: Shikimate 3-phosphate <=> 5-O-(1-Carboxyvinyl)-3-phosphoshikimate. Phosphoenolpyruvate + Shikimate 3-phosphate <=> Orthophosphate + 5-O-(1-Carboxyvinyl)-3-phosphoshikimate (R03460, EC 2.5.1.19). Catalysed by 3-phosphoshikimate 1-carboxyvinyltransferase: HYU01_14625.
Step 7: 5-O-(1-Carboxyvinyl)-3-phosphoshikimate <=> Chorismate. 5-O-(1-Carboxyvinyl)-3-phosphoshikimate <=> Chorismate + Orthophosphate (R01714, EC 4.2.3.5). Catalysed by chorismate synthase: HYU01_07790, HYU01_14640.

Reaction sequence 9:
Step 1: Chorismate <=> Anthranilate. Chorismate + Ammonia <=> Anthranilate + Pyruvate + H2O (R00985, EC 4.1.3.27). Catalysed by anthranilate synthase component I: HYU01_06400; anthranilate synthase component II: HYU01_06405. Alternatively: Chorismate + L-Glutamine <=> Anthranilate + Pyruvate + L-Glutamate (R00986, EC 4.1.3.27). Catalysed by anthranilate synthase component I: HYU01_06400; anthranilate synthase component II: HYU01_06405.
Step 2: Anthranilate <=> N-(5-Phospho-D-ribosyl)anthranilate. N-(5-Phospho-D-ribosyl)anthranilate + Diphosphate <=> Anthranilate + 5-Phospho-alpha-D-ribose 1-diphosphate (R01073, EC 2.4.2.18). Catalysed by anthranilate phosphoribosyltransferase: HYU01_06410.
Step 3: N-(5-Phospho-D-ribosyl)anthranilate <=> 1-(2-Carboxyphenylamino)-1-deoxy-D-ribulose 5-phosphate (R03509, EC 5.3.1.24). Catalysed by phosphoribosylanthranilate isomerase: HYU01_06420.
Step 4: 1-(2-Carboxyphenylamino)-1-deoxy-D-ribulose 5-phosphate <=> Indoleglycerol phosphate. 1-(2-Carboxyphenylamino)-1-deoxy-D-ribulose 5-phosphate <=> Indoleglycerol phosphate + CO2 + H2O (R03508, EC 4.1.1.48). Catalysed by indole-3-glycerol phosphate synthase: HYU01_06415.
Step 5: Indoleglycerol phosphate <=> L-Tryptophan. L-Serine + Indoleglycerol phosphate <=> L-Tryptophan + D-Glyceraldehyde 3-phosphate + H2O (R02722, EC 4.2.1.20). Catalysed by tryptophan synthase alpha chain: HYU01_06430; tryptophan synthase beta chain: HYU01_06425.

Reaction sequence 10:
Step 1: Acetyl-CoA + Oxaloacetate <=> Citrate. Citrate + CoA <=> Acetyl-CoA + H2O + Oxaloacetate (R00351, EC 2.3.3.1). Catalysed by citrate synthase: HYU01_11695, HYU01_23580.
Step 2: Citrate <=> cis-Aconitate. Citrate <=> cis-Aconitate + H2O (R01325, EC 4.2.1.3). Catalysed by aconitate hydratase: HYU01_17960.
Step 3: cis-Aconitate <=> Isocitrate. Isocitrate <=> cis-Aconitate + H2O (R01900, EC 4.2.1.3). Catalysed by aconitate hydratase: HYU01_17960.
Step 4: Isocitrate <=> Glyoxylate. Isocitrate <=> Succinate + Glyoxylate (R00479, EC 4.1.3.1). Catalysed by isocitrate/methylisocitrate lyase: HYU01_05885.
Step 5: Acetyl-CoA + Glyoxylate <=> (S)-Malate. (S)-Malate + CoA <=> Acetyl-CoA + H2O + Glyoxylate (R00472, EC 2.3.3.9). Catalysed by malate synthase: HYU01_05880.
Step 6: (S)-Malate <=> Oxaloacetate. (S)-Malate + NAD+ <=> Oxaloacetate + NADH + H+ (R00342, EC 1.1.1.37). Catalysed by malate dehydrogenase: HYU01_23570.

Reaction sequence 11:
Step 1: L-Aspartate <=> 4-Phospho-L-aspartate. Reaction R00480 (HYU01_09095, HYU01_19240), as in step 1 of reaction sequence 6.
Step 2: 4-Phospho-L-aspartate <=> L-Aspartate 4-semialdehyde. Reaction R02291 (HYU01_12120, HYU01_19245), as in step 2 of reaction sequence 6.
Step 3: L-Aspartate 4-semialdehyde <=> L-Homoserine. L-Homoserine + NAD+ <=> L-Aspartate 4-semialdehyde + NADH + H+ (R01773, EC 1.1.1.3). Catalysed by homoserine dehydrogenase: HYU01_09860, HYU01_12940, HYU01_27595. Alternatively: L-Homoserine + NADP+ <=> L-Aspartate 4-semialdehyde + NADPH + H+ (R01775, EC 1.1.1.3). Catalysed by homoserine dehydrogenase: HYU01_09860, HYU01_12940, HYU01_27595.
Step 4: L-Homoserine <=> O-Phospho-L-homoserine. ATP + L-Homoserine <=> ADP + O-Phospho-L-homoserine (R01771, EC 2.7.1.39). Catalysed by homoserine kinase: HYU01_09870.
Step 5: O-Phospho-L-homoserine <=> L-Threonine. O-Phospho-L-homoserine + H2O <=> L-Threonine + Orthophosphate (R01466, EC 4.2.3.1). Catalysed by threonine synthase: HYU01_09865.

Reaction sequence 12:
Step 1: 3-Dehydroshikimate <=> 3,4-Dihydroxybenzoate. 3-Dehydroshikimate <=> 3,4-Dihydroxybenzoate + H2O (R01627, EC 4.2.1.118). Catalysed by 3-dehydroshikimate dehydratase: HYU01_09950.
Step 2: 3,4-Dihydroxybenzoate => (3,4-Dihydroxybenzoyl)adenylate. ATP + 3,4-Dihydroxybenzoate <=> Diphosphate + (3,4-Dihydroxybenzoyl)adenylate (R12576, EC 6.2.1.62). Catalysed by 3,4-dihydroxybenzoate---[aryl-carrier protein] ligase: HYU01_09935.
Step 3: (3,4-Dihydroxybenzoyl)adenylate => 3,4-Dihydroxybenzoyl-[aryl-carrier protein]. (3,4-Dihydroxybenzoyl)adenylate + Aryl-carrier protein <=> AMP + 3,4-Dihydroxybenzoyl-[aryl-carrier protein] (R12577, EC 6.2.1.62). Catalysed by 3,4-dihydroxybenzoate---[aryl-carrier protein] ligase: HYU01_09935.
Step 4: New starting compound: Spermidine + Citrate => N-Citryl-spermidine. Spermidine + Citrate + ATP <=> N-Citryl-spermidine + AMP + Diphosphate (R12596, EC 6.3.2.-). Catalysed by spermidine-citrate ligase: HYU01_09925.
Step 5: N-Citryl-spermidine => N8,N'8-Citryl-bis(spermidine). N-Citryl-spermidine + Spermidine + ATP <=> N8,N'8-Citryl-bis(spermidine) + AMP + Diphosphate (R12598, EC 6.3.2.-). Catalysed by 3,4-dihydroxybenzoyl-citryl-spermidine/N-citryl-spermidine--spermidine ligase: HYU01_09930.
Step 6: N8,N'8-Citryl-bis(spermidine) => N1-(3,4-Dihydroxybenzoyl)-N8,N'8-citryl-bis(spermidine). N8,N'8-Citryl-bis(spermidine) + 3,4-Dihydroxybenzoyl-[aryl-carrier protein] <=> N1-(3,4-Dihydroxybenzoyl)-N8,N'8-citryl-bis(spermidine) + Aryl-carrier protein (R12600). Catalysed by petrobactin synthase: HYU01_09945.
Step 7: From the product of step 4: N-Citryl-spermidine + 3,4-Dihydroxybenzoyl-[aryl-carrier protein] => N1-(3,4-Dihydroxybenzoyl)-N8-citryl spermidine. N-Citryl-spermidine + 3,4-Dihydroxybenzoyl-[aryl-carrier protein] <=> N1-(3,4-Dihydroxybenzoyl)-N8-citryl spermidine + Aryl-carrier protein (R12597). Catalysed by petrobactin synthase: HYU01_09945.
Step 8: N1-(3,4-Dihydroxybenzoyl)-N8-citryl spermidine => N1-(3,4-Dihydroxybenzoyl)-N8,N'8-citryl-bis(spermidine). N1-(3,4-Dihydroxybenzoyl)-N8-citryl spermidine + Spermidine + ATP <=> N1-(3,4-Dihydroxybenzoyl)-N8,N'8-citryl-bis(spermidine) + AMP + Diphosphate (R12599, EC 6.3.2.-). Catalysed by 3,4-dihydroxybenzoyl-citryl-spermidine/N-citryl-spermidine--spermidine ligase: HYU01_09930.
Step 9: N1-(3,4-Dihydroxybenzoyl)-N8,N'8-citryl-bis(spermidine) => Petrobactin. N1-(3,4-Dihydroxybenzoyl)-N8,N'8-citryl-bis(spermidine) + 3,4-Dihydroxybenzoyl-[aryl-carrier protein] <=> Petrobactin + Aryl-carrier protein (R12601). Catalysed by petrobactin synthase: HYU01_09945.

Reaction sequence 13:
Step 1: L-Valine <=> 3-Methyl-2-oxobutanoic acid. Reaction R01214 (HYU01_07180, HYU01_09285), as in step 5 of reaction sequence 1.
Step 2: 3-Methyl-2-oxobutanoic acid <=> 2-Dehydropantoate. 5,10-Methylenetetrahydrofolate + 3-Methyl-2-oxobutanoic acid + H2O <=> Tetrahydrofolate + 2-Dehydropantoate (R01226, EC 2.1.2.11). Catalysed by 3-methyl-2-oxobutanoate hydroxymethyltransferase: HYU01_07905.
Step 3: 2-Dehydropantoate <=> (R)-Pantoate. (R)-Pantoate + NADP+ <=> 2-Dehydropantoate + NADPH + H+ (R02472, EC 1.1.1.169). Catalysed by 2-dehydropantoate 2-reductase: HYU01_09460, HYU01_19850.
Step 4: New starting compound: L-Aspartate <=> beta-Alanine. L-Aspartate <=> beta-Alanine + CO2 (R00489, EC 4.1.1.11). Catalysed by aspartate 1-decarboxylase: HYU01_07915.
Step 5: (R)-Pantoate + beta-Alanine <=> Pantothenate. ATP + (R)-Pantoate + beta-Alanine <=> AMP + Diphosphate + Pantothenate (R02473, EC 6.3.2.1). Catalysed by pantoate--beta-alanine ligase: HYU01_07910.

Reaction sequence 14:
Step 1: 3-Methyl-2-oxobutanoic acid + Acetyl-CoA <=> alpha-Isopropylmalate. alpha-Isopropylmalate + CoA <=> Acetyl-CoA + 3-Methyl-2-oxobutanoic acid + H2O (R01213, EC 2.3.3.13). Catalysed by 2-isopropylmalate synthase: HYU01_07200.
Step 2: alpha-Isopropylmalate <=> (2R,3S)-3-Isopropylmalate. alpha-Isopropylmalate <=> 2-Isopropylmaleate + H2O (R03968, EC 4.2.1.33). Catalysed by 3-isopropylmalate/(R)-2-methylmalate dehydratase large subunit: HYU01_07210; 3-isopropylmalate/(R)-2-methylmalate dehydratase small subunit: leuD (HYU01_07215). Then: (2R,3S)-3-Isopropylmalate <=> 2-Isopropylmaleate + H2O (R04001, EC 4.2.1.33). Catalysed by 3-isopropylmalate/(R)-2-methylmalate dehydratase large subunit: HYU01_07210; 3-isopropylmalate/(R)-2-methylmalate dehydratase small subunit: leuD.

This pathway is Biosynthesis of secondary metabolites - Bacillus anthracis HYU01.
KEGG pathway banh01110
Class: Pathway map
